AalgeraePRA339 (maureencarey/paradigm): Reactions with no subsystem
Organism: an organism or community that the file does not name
13 reactions and 1 gene.

1. Ceramide 1 hydroxylase  24C
   Ceramide 1 Sphinganinen C240 + H+ + NADPH + O2 -> Ceramide 2 Phytosphingosinen C240 + H2O + NADP+  (cytoplasm)
   Genes: H312_02189-t26_1-p1

2. Ceramide 1 hydroxylase  26C
   Ceramide 1 Sphinganinen C260 + H+ + NADPH + O2 -> Ceramide 2 Phytosphingosinen C260 + H2O + NADP+  (cytoplasm)
   Genes: H312_02189-t26_1-p1

3. generic_biomass
   0.1364 L-Alanine [cytoplasm] + 0.1349 L-Arginine [cytoplasm] + 0.6245 L-Asparagine [cytoplasm] + 0.2994 L-Aspartate [cytoplasm] + 60.01 ATP [cytoplasm] + 0.0674 L-Cysteine [cytoplasm] + 0.1353 L-Glutamine [cytoplasm] + 0.3505 L-Glutamate [cytoplasm] + 0.1827 Glycine [cytoplasm] + 0.1063 L-Histidine [cytoplasm] + 0.3566 L-Isoleucine [cytoplasm] + 0.3405 L-Leucine [cytoplasm] + 0.5124 L-Lysine [cytoplasm] + 0.1019 L-Methionine [cytoplasm] + 0.1823 L-Phenylalanine [cytoplasm] + 0.1085 L-Proline [cytoplasm] + 0.3055 L-Serine [cytoplasm] + 0.2045 L-Threonine [cytoplasm] + 0.02095 L-Tryptophan [cytoplasm] + 0.1379 L-Tyrosine [cytoplasm] + 0.203 L-Valine [cytoplasm] -> 59.81 ADP [cytoplasm] + biomass [cytosol] + 59.81 H+ [cytoplasm] + 59.806 Phosphate [cytoplasm]

4. protein aggregate reaction for biomass
   0.1364 L-Alanyl-tRNA(Ala) [cytoplasm] + 0.1349 L-Arginyl-tRNA(Arg) [cytoplasm] + 0.6245 L-Asparaginyl-tRNA(Asn) [cytoplasm] + 0.2994 L-Aspartyl-tRNA(Asp) [cytoplasm] + 0.0674 L-Cysteinyl-tRNA(Cys) [cytoplasm] + 0.1 N Formylmethionyl tRNA [cytosol] + 0.1353 L-Glutaminyl-tRNA(Gln) [cytoplasm] + 0.3505 L-Glutamyl-tRNA(Glu) [cytoplasm] + 0.1827 Glycyl-tRNA(Gly) [cytoplasm] + 0.1063 L-Histidyl-tRNA(His) [cytoplasm] + 0.3566 L-Isoleucyl-tRNA(Ile) [cytoplasm] + 0.3405 L-Leucyl-tRNA(Leu) [cytoplasm] + 0.5124 L-Lysine-tRNA (Lys) [cytoplasm] + 0.1019 L-Methionyl-tRNA (Met) [cytoplasm] + 0.1823 L-Phenylalanyl-tRNA(Phe) [cytoplasm] + 0.1085 L-Prolyl-tRNA(Pro) [cytoplasm] + 0.3055 L-Seryl-tRNA(Ser) [cytoplasm] + 0.2045 L-Threonyl-tRNA(Thr) [cytoplasm] + 0.02095 L-Tryptophanyl-tRNA(Trp) [cytoplasm] + 0.1379 L-Tyrosyl-tRNA(Tyr) [cytoplasm] + 0.203 L-Valyl-tRNA(Val) [cytoplasm] -> protein [cytosol]

5. dgl_prod2
   1 2 Diacyl sn glycerol didodecanoyl n C120 -> diacyl - phosphatidylglycerol (total)  (cytosol)

6. lipid aggregate reaction for biomass
   diacyl - phosphatidylglycerol (total) -> lipid  (cytosol)

7. dgl_prod5
   1 2 Diacyl sn glycerol dihexadecanoyl n C160 -> diacyl - phosphatidylglycerol (total)  (cytosol)

8. dgl_prod8
   1 2 Diacyl sn glycerol dioctadec 11 enoyl n C181 -> diacyl - phosphatidylglycerol (total)  (cytosol)

9. dgl_prod6
   1 2 Diacyl sn glycerol dihexadec 9 enoyl n C161 -> diacyl - phosphatidylglycerol (total)  (cytosol)

10. dgl_prod3
   1 2 Diacyl sn glycerol ditetradecanoyl n C140 -> diacyl - phosphatidylglycerol (total)  (cytosol)

11. dgl_prod4
   1 2 Diacyl sn glycerol ditetradec 7 enoyl n C141 -> diacyl - phosphatidylglycerol (total)  (cytosol)

12. dgl_prod1
   diacylglycerols (total) -> diacyl - phosphatidylglycerol (total)  (cytosol)

13. dgl_prod7
   1 2 Diacyl sn glycerol dioctadecanoyl n C180 -> diacyl - phosphatidylglycerol (total)  (cytosol)